Cardiolipin Biosynthesis CL(20:4(5Z,8Z,11Z,14Z)/18:1(9Z)/18:1(9Z)/18:2(9Z,11Z)) (SMP0699861)

Organism: Rattus norvegicus
Category: Metabolite Pathway / Metabolic
Propagated by homology from SMP0240937

Summary
Cardiolipin (CL) is an important component of the inner mitochondrial membrane where it constitutes about 20% of the total lipid composition. It is essential for the optimal function of numerous enzymes that are involved in mitochondrial energy metabolism (Wikipedia). Cardiolipin biosynthesis occurs mainly in the mitochondria, but there also exists an alternative synthesis route for CDP-diacylglycerol that takes place in the endoplasmic reticulum. This second route may supplement this pathway. All membrane-localized enzymes are coloured dark green in the image. First, dihydroxyacetone phosphate (or glycerone phosphate) from glycolysis is used by the cytosolic enzyme glycerol-3-phosphate dehydrogenase [NAD(+)] to synthesize sn-glycerol 3-phosphate. Second, the mitochondrial outer membrane enzyme glycerol-3-phosphate acyltransferase esterifies an acyl-group to the sn-1 position of sn-glycerol 3-phosphate to form 1-acyl-sn-glycerol 3-phosphate (lysophosphatidic acid or LPA). Third, the enzyme 1-acyl-sn-glycerol-3-phosphate acyltransferase converts LPA into phosphatidic acid (PA or 1,2-diacyl-sn-glycerol 3-phosphate) by esterifying an acyl-group to the sn-2 position of the glycerol backbone. PA is then transferred to the inner mitochondrial membrane to continue cardiolipin synthesis. Fourth, magnesium-dependent phosphatidate cytidylyltransferase catalyzes the conversion of PA into CDP-diacylglycerol. Fifth, CDP-diacylglycerol--glycerol-3-phosphate 3-phosphatidyltransferase synthesizes phosphatidylglycerophosphate (PGP). Sixth, phosphatidylglycerophosphatase and protein-tyrosine phosphatase dephosphorylates PGP to form phosphatidylglycerol (PG). Last, cardiolipin synthase catalyzes the synthesis of cardiolipin by transferring a phosphatidyl group from a second CDP-diacylglycerol to PG. It requires a divalent metal cation cofactor.

References
PMID 15057822, PMID 22673903, PMID 15489334, PMID 15632090